De Novo Triacylglycerol Biosynthesis TG(16:0/18:3(9Z,12Z,15Z)/24:0) (SMP0018099, PW018974)

Organism: Homo sapiens
Category: Metabolic

Summary:
A triglyceride (TG, triacylglycerol, TAG, or triacylglyceride) is an ester derived from glycerol and three fatty acids. Triglycerides are the main constituents of body fat in humans and other animals, as well as vegetable fat. They are also present in the blood to enable the bidirectional transference of adipose fat and blood glucose from the liver, and are a major component of human skin oils. (Wikipedia) De novo biosynthesis of triglycerides is also known as the phosphatidic acid pathway, and it is mainly associated with the liver and adipose tissue. All membrane-localized enzymes are coloured dark green in the image. First, dihydroxyacetone phosphate (or glycerone phosphate) from glycolysis is used by the cytosolic enzyme glycerol-3-phosphate dehydrogenase [NAD(+)] to synthesize sn-glycerol 3-phosphate. Second, the mitochondrial outer membrane enzyme glycerol-3-phosphate acyltransferase esterifies an acyl-group to the sn-1 position of sn-glycerol 3-phosphate to form 1-acyl-sn-glycerol 3-phosphate (lysophosphatidic acid or LPA). The next three steps are localized to the endoplasmic reticulum membrane. The enzyme 1-acyl-sn-glycerol-3-phosphate acyltransferase converts LPA into phosphatidic acid (1,2-diacyl-sn-glycerol 3-phosphate) by esterifying an acyl-group to the sn-2 position of the glycerol backbone. Next, magnesium-dependent phosphatidate phosphatase catalyzes the conversion of phosphatidic acid into diacylglycerol. Last, the enzyme diacylglycerol O-acyltransferase synthesizes triacylglycerol from diacylglycerol and a fatty acyl-CoA.

Proteins:
Glycerol-3-phosphate acyltransferase 1, mitochondrial (GPAM, Q9HCL2); Glycerol-3-phosphate dehydrogenase [NAD(+)], cytoplasmic (GPD1, P21695); 1-acyl-sn-glycerol-3-phosphate acyltransferase alpha (AGPAT1, Q99943); Diacylglycerol O-acyltransferase 1 (DGAT1, O75907); Phosphatidate phosphatase LPIN1 (LPIN1, Q14693)

Metabolites:
Coenzyme A; DG(16:0/18:3(9Z,12Z,15Z)/0:0); Dihydroxyacetone phosphate; Glycerol 3-phosphate; Hydrogen Ion; LPA(16:0/0:0); NAD; NADH; PA(16:0/18:3(9Z,12Z,15Z)); Palmityl-CoA; Phosphate; TG(16:0/18:3(9Z,12Z,15Z)/24:0); Tetracosanoyl-CoA; Water; alpha-Linolenoyl-CoA

Reactions and transport:
1. NADH + Dihydroxyacetone phosphate + Hydrogen Ion => NAD + Glycerol 3-phosphate; enzyme: Glycerol-3-phosphate dehydrogenase [NAD(+)], cytoplasmic (GPD1)
2. Palmityl-CoA + Glycerol 3-phosphate => Coenzyme A + LPA(16:0/0:0); enzyme: Glycerol-3-phosphate acyltransferase 1, mitochondrial (GPAM)
3. alpha-Linolenoyl-CoA + LPA(16:0/0:0) => Coenzyme A + PA(16:0/18:3(9Z,12Z,15Z)); enzyme: 1-acyl-sn-glycerol-3-phosphate acyltransferase alpha (AGPAT1)
4. Water + PA(16:0/18:3(9Z,12Z,15Z)) => DG(16:0/18:3(9Z,12Z,15Z)/0:0) + Phosphate; enzyme: Phosphatidate phosphatase LPIN1 (LPIN1)
5. DG(16:0/18:3(9Z,12Z,15Z)/0:0) + Tetracosanoyl-CoA => Coenzyme A + TG(16:0/18:3(9Z,12Z,15Z)/24:0); enzyme: Diacylglycerol O-acyltransferase 1 (DGAT1)

Linked pathways:
Glycolysis via Dihydroxyacetone phosphate

References:
PMID 18238778, PMID 21873652, PMID 16214399, PMID 8944226, PMID 24549054, PMID 7772607, PMID 14702039, PMID 17974005